Shewanella_SEED_model (Waschina/gapseqEval): Alanine, aspartate and glutamate metabolism
Organism: an organism or community that the file does not name
15 reactions and 34 genes.
The model file names no subsystems; reactions are grouped by the subsystem or pathway that their identifiers have in BiGG, VMH, KEGG or MetaCyc, so a group may be only a fragment of its pathway.

reaction | equation | compartment | EC | gene rule | PMID
L-Aspartic acid:oxygen oxidoreductase (deaminating) | H2O + O2 + L-Aspartate → NH3 + H2O2 + Oxaloacetate | cytosol_0 | 1.4.3.16, 1.4.3.2 | 6666666.524381.peg.1308 | -
L-Aspartate:2-oxoglutarate aminotransferase | 2-Oxoglutarate + L-Aspartate ⇌ L-Glutamate + Oxaloacetate | cytosol_0 | 2.6.1.1 | 6666666.524381.peg.2288 or 6666666.524381.peg.2227 or 6666666.524381.peg.2342 | -
L glutamine D fructose 6 phosphate isomerase deaminating | L-Glutamine + D-fructose-6-phosphate ⇌ L-Glutamate + D-Glucosamine phosphate | cytosol_0 | 2.6.1.16 | 6666666.524381.peg.2415 | -
S 1 pyrroline 5 carboxylate NAD plus oxidoreductase | 2 H2O + NAD + 1-Pyrroline-5-carboxylate ⇌ NADH + L-Glutamate + H+ | cytosol_0 | 1.5.1.12 | 6666666.524381.peg.3686 | -
L-Glutamate:NAD+ oxidoreductase (deaminating) | H2O + NAD + L-Glutamate ⇌ NADH + NH3 + 2-Oxoglutarate + H+ | cytosol_0 | 1.4.1.2, 1.4.1.3, 1.4.1.4 | 6666666.524381.peg.2524 | -
L-Glutamate:NADP+ oxidoreductase (transaminating) | NADP + 2 L-Glutamate ⇌ NADPH + 2-Oxoglutarate + L-Glutamine + H+ | cytosol_0 | 1.4.1.13 | 6666666.524381.peg.1290 and (6666666.524381.peg.308 or 6666666.524381.peg.3544 or 6666666.524381.peg.309 or 6666666.524381.peg.4356 or 6666666.524381.peg.3763 or 6666666.524381.peg.4309 or 6666666.524381.peg.4153 or 6666666.524381.peg.1291 or 6666666.524381.peg.2944 or 6666666.524381.peg.1376 or 6666666.524381.peg.3200 or 6666666.524381.peg.2761 or 6666666.524381.peg.4442 or 6666666.524381.peg.350) | -
L-aspartate:L-glutamine amido-ligase (AMP-forming) | H2O + ATP + L-Aspartate + L-Glutamine → PPi + AMP + L-Glutamate + 2 H+ + L-Asparagine | cytosol_0 | 6.3.5.4 | 6666666.524381.peg.3117 or 6666666.524381.peg.2697 | -
L-Glutamate:ammonia ligase (ADP-forming) | ATP + NH3 + L-Glutamate → ADP + Phosphate + L-Glutamine + H+ | cytosol_0 | 6.3.1.2 | 6666666.524381.peg.4307 | -
L-Glutamine amidohydrolase | H2O + L-Glutamine → NH3 + L-Glutamate | cytosol_0 | 3.5.1.2, 3.5.1.38, 6.3.5.4 | 6666666.524381.peg.3299 | -
L glutamate 1 carboxy lyase 4 aminobutanoate forming | L-Glutamate + H+ → CO2 + GABA | cytosol_0 | 4.1.1.15 | (6666666.524381.peg.2087 or 6666666.524381.peg.2089) or 6666666.524381.peg.1715 | -
L-Alanine:glyoxylate aminotransferase | L-Alanine + Glyoxalate ⇌ Pyruvate + Glycine | cytosol_0 | 2.6.1.44 | 6666666.524381.peg.4241 and 6666666.524381.peg.4241 | -
L-Alanine:NAD+ oxidoreductase (deaminating) | H2O + NAD + L-Alanine ⇌ NADH + NH3 + Pyruvate + H+ | cytosol_0 | 1.4.1.1 | 6666666.524381.peg.2245 | -
Carbon dioxide ammonia ligase ADP forming carbamate phosphorylating | H2O + 2 ATP + CO2 + NH3 ⇌ 2 ADP + Phosphate + 3 H+ + Carbamoylphosphate | cytosol_0 | 6.3.4.16, 6.3.4.16- | 6666666.524381.peg.3370 | -
L-Citrulline:L-aspartate ligase (AMP-forming) | ATP + L-Aspartate + Citrulline ⇌ PPi + AMP + 2 H+ + L-Argininosuccinate | cytosol_0 | 6.3.4.5 | 6666666.524381.peg.267 | -
2 Nomega L argininosuccinate arginine lyase fumarate forming | L-Argininosuccinate ⇌ L-Arginine + Fumarate | cytosol_0 | 4.3.2.1 | 6666666.524381.peg.268 | -